Glycerophospholipid metabolism in Loigolactobacillus backii
Subsystem of Lactobacillus backii strain TMW 1.1992 (Tjmoutinho/Lactobacillus), a genome-scale metabolic model of Loigolactobacillus backii. It holds 10 reactions and 9 genes.
The model file names no subsystems; reactions are grouped by the subsystem or pathway that their identifiers have in BiGG, VMH, KEGG or MetaCyc, so a group may be only a fragment of its pathway.

- H2O + Glycerophosphocholine -> H+ + Glycerol-3-phosphate + Choline in the cytosol. sn-Glycero-3-phosphocholine glycerophosphohydrolase (EC 3.1.4.2, 3.1.4.46), encoded by 375175_._22_._peg_._1208.
- O2 + Glycerol-3-phosphate -> H2O2 + Glycerone-phosphate in the cytosol. sn-Glycerol-3-phosphate:oxygen 2-oxidoreductase (EC 1.1.3.21), encoded by 375175_._22_._peg_._2116 or 375175_._22_._peg_._2118.
- NADP + Glycerol-3-phosphate <-> NADPH + H+ + Glycerone-phosphate in the cytosol. sn-Glycerol-3-phosphate:NADP+ 2-oxidoreductase (EC 1.1.1.94), encoded by 375175_._22_._peg_._485 or 375175_._22_._peg_._485.
- NAD + Glycerol-3-phosphate <-> NADH + H+ + Glycerone-phosphate in the cytosol. sn-Glycerol-3-phosphate:NAD+ 2-oxidoreductase (EC 1.1.1.8, 1.1.1.94), encoded by 375175_._22_._peg_._485 or 375175_._22_._peg_._485.
- Glycerone-phosphate + Acyl-CoA <-> CoA + Acylglycerone phosphate in the cytosol. Acyl-CoA:glycerone-phosphate O-acyltransferase (EC 2.3.1.42), encoded by 375175_._22_._peg_._1344.
- H2O + Glycerophosphoethanolamine <-> H+ + Glycerol-3-phosphate + Aminoethanol in the cytosol. sn-Glycero-3-phosphoethanolamine glycerophosphohydrolase (EC 3.1.4.2, 3.1.4.46), encoded by 375175_._22_._peg_._1208.
- CTP + Glycerol-3-phosphate <-> PPi + CDPglycerol in the cytosol. CTP:sn-glycerol-3-phosphate cytidylyltransferase (EC 2.7.7.39), encoded by 375175_._22_._peg_._1435.
- Aminoethanol <-> NH3 + Acetaldehyde in the cytosol. ethanolamine ammonia-lyase (acetaldehyde-forming) (EC 4.3.1.7), encoded by 375175_._22_._peg_._316.
- ATP + Choline <-> ADP + H+ + Phosphocholine in the cytosol. ATP:choline phosphotransferase (EC 2.7.1.32), encoded by 375175_._22_._peg_._976.
- CTP + Phosphoethanolamine <-> PPi + CDPethanolamine in the cytosol. CTP:ethanolamine-phosphate cytidylyltransferase (EC 2.7.7.14), encoded by 375175_._22_._peg_._1246.